Nitrogen metabolism in an organism or community that the file does not name
Subsystem of modelGb1_bin20 (Angione-Lab/XTREAM-WP2-metabolic-modelling), a genome-scale metabolic model of an organism or community that the file does not name. It holds 4 reactions and 4 genes.
The model file names no subsystems; reactions are grouped by the subsystem or pathway that their identifiers have in BiGG, VMH, KEGG or MetaCyc, so a group may be only a fragment of its pathway.

reaction | equation | compartment | EC | gene rule | PMID
AGMDA: Agmatine deaminase | Agmatine + H2O → N-Carbamoylputrescine + Ammonium | cytosol | 3.5.3.12 | NODE_76889_length_1889_cov_16_358779 | -
CBPAH: N-carbamoylputrescine amidohydrolase | N-Carbamoylputrescine + 2 H2O + H+ → Bicarbonate + Ammonium + Putrescine | cytosol | - | NODE_147006_length_1245_cov_25_774790 | -
NO3R3pp: Nitrate reductase (Cytochrome c) periplasmic | 2 Ferrocytochrome C [cytosol] + 4 H+ [cytosol] + Nitrate [cytosol] → 2 Ferricytochrome c [cytosol] + H2O [cytosol] + 2 H+ [periplasm] + Nitrite [cytosol] | several | - | NODE_6227_length_8013_cov_28_077532 | -
NTRIR2y: Nitrite Reductase (NADPH) | 5 H+ + 3 Nicotinamide adenine dinucleotide phosphate - reduced + Nitrite → 2 H2O + 3 Nicotinamide adenine dinucleotide phosphate + Ammonium | cytosol | 1.7.1.4 | NODE_130155_length_1348_cov_28_102862 | -